ANDROGEN AND ESTROGEN SYNTHESIS AND METABOLISM in an organism or community that the file does not name
Subsystem of Skeletal Muscle ['T3(81360)'] (ACabbia/tissueModels-distance), a genome-scale metabolic model of an organism or community that the file does not name. It holds 18 reactions and 5 genes.
The model file names no subsystems; reactions are grouped by the subsystem or pathway that their identifiers have in BiGG, VMH, KEGG or MetaCyc, so a group may be only a fragment of its pathway.

1. RE1635
   17beta-estradiol-2,3-quinone + glutathionate(1-) <-> 2-hydroxy-17beta-estradiol-4-S-glutathione  (mitochondrion)
   Genes: HGNC:16906 or HGNC:4643 or HGNC:7061

2. RE1635
   17beta-estradiol-2,3-quinone + glutathionate(1-) <-> 2-hydroxy-17beta-estradiol-4-S-glutathione  (endoplasmic reticulum)
   Genes: HGNC:7061 or HGNC:7063 or HGNC:7064

3. RE1635
   17beta-estradiol-2,3-quinone + glutathionate(1-) <-> 2-hydroxy-17beta-estradiol-4-S-glutathione  (peroxisome)
   Genes: HGNC:16906

4. RE1815
   estrone-2,3-quinone + glutathionate(1-) <-> 2-hydroxyestrone-1-S-glutathione  (mitochondrion)
   Genes: HGNC:16906 or HGNC:4643 or HGNC:7061

5. RE1815
   estrone-2,3-quinone + glutathionate(1-) <-> 2-hydroxyestrone-1-S-glutathione  (endoplasmic reticulum)
   Genes: HGNC:7061 or HGNC:7063 or HGNC:7064

6. RE1815
   estrone-2,3-quinone + glutathionate(1-) <-> 2-hydroxyestrone-1-S-glutathione  (peroxisome)
   Genes: HGNC:16906

7. RE1816
   17beta-estradiol-3,4-quinone + glutathionate(1-) <-> 4-hydroxy-17beta-estradiol-2-S-glutathione  (mitochondrion)
   Genes: HGNC:16906 or HGNC:4643 or HGNC:7061

8. RE1816
   17beta-estradiol-3,4-quinone + glutathionate(1-) <-> 4-hydroxy-17beta-estradiol-2-S-glutathione  (endoplasmic reticulum)
   Genes: HGNC:7061 or HGNC:7063 or HGNC:7064

9. RE1816
   17beta-estradiol-3,4-quinone + glutathionate(1-) <-> 4-hydroxy-17beta-estradiol-2-S-glutathione  (peroxisome)
   Genes: HGNC:16906

10. RE1817
   estrone-3,4-quinone + glutathionate(1-) <-> 4-hydroxyestrone-2-S-glutathione  (mitochondrion)
   Genes: HGNC:16906 or HGNC:4643 or HGNC:7061

11. RE1817
   estrone-3,4-quinone + glutathionate(1-) <-> 4-hydroxyestrone-2-S-glutathione  (endoplasmic reticulum)
   Genes: HGNC:7061 or HGNC:7063 or HGNC:7064

12. RE1817
   estrone-3,4-quinone + glutathionate(1-) <-> 4-hydroxyestrone-2-S-glutathione  (peroxisome)
   Genes: HGNC:16906

13. RE2318
   17beta-estradiol-2,3-quinone + glutathionate(1-) <-> 2-hydroxy-17beta-estradiol-1-S-glutathione  (mitochondrion)
   Genes: HGNC:16906 or HGNC:4643 or HGNC:7061

14. RE2318
   17beta-estradiol-2,3-quinone + glutathionate(1-) <-> 2-hydroxy-17beta-estradiol-1-S-glutathione  (endoplasmic reticulum)
   Genes: HGNC:7061 or HGNC:7063 or HGNC:7064

15. RE2318
   17beta-estradiol-2,3-quinone + glutathionate(1-) <-> 2-hydroxy-17beta-estradiol-1-S-glutathione  (peroxisome)
   Genes: HGNC:16906

16. RE2319
   estrone-2,3-quinone + glutathionate(1-) <-> 2-hydroxyestrone-4-S-glutathione  (mitochondrion)
   Genes: HGNC:16906 or HGNC:4643 or HGNC:7061

17. RE2319
   estrone-2,3-quinone + glutathionate(1-) <-> 2-hydroxyestrone-4-S-glutathione  (endoplasmic reticulum)
   Genes: HGNC:7061 or HGNC:7063 or HGNC:7064

18. RE2319
   estrone-2,3-quinone + glutathionate(1-) <-> 2-hydroxyestrone-4-S-glutathione  (peroxisome)
   Genes: HGNC:16906